Alanine, aspartate and glutamate metabolism - Aeromonas hydrophila YL17
KEGG pathway ahd00250
Organism: Aeromonas hydrophila YL17 (Prokaryotes > Bacteria > other Gammaproteobacteria > Aeromonas)
Derived from the reference map by orthology, which does not show that the pathway is active here.
Class: Metabolism > Amino acid metabolism

GABA (gamma-Aminobutyrate) shunt (module M00027, complete in this genome):
1. L-Glutamate => 4-Aminobutanoate. L-Glutamate <=> 4-Aminobutanoate + CO2 (R00261, EC 4.1.1.15). Catalysed by glutamate decarboxylase: AI20_01890.
2. 4-Aminobutanoate <=> Succinate semialdehyde. 4-Aminobutanoate + 2-Oxoglutarate <=> Succinate semialdehyde + L-Glutamate (R01648, EC 2.6.1.19). Catalysed by 4-aminobutyrate aminotransferase / (S)-3-amino-2-methylpropionate transaminase / 5-aminovalerate transaminase: AI20_04420.
3. Succinate semialdehyde => Succinate. Succinate semialdehyde + NAD+ + H2O <=> Succinate + NADH + H+ (R00713, EC 1.2.1.16). Catalysed by succinate-semialdehyde dehydrogenase / glutarate-semialdehyde dehydrogenase: gabD (AI20_04425). Alternatively: Succinate semialdehyde + NADP+ + H2O <=> Succinate + NADPH + H+ (R00714, EC 1.2.1.16, 1.2.1.79). Catalysed by succinate-semialdehyde dehydrogenase / glutarate-semialdehyde dehydrogenase: gabD.

Further reactions:
* L-Glutamate <=> Ammonia + 2-Oxoglutarate. L-Glutamate + NAD+ + H2O <=> 2-Oxoglutarate + Ammonia + NADH + H+ (R00243, EC 1.4.1.2). Catalysed by glutamate dehydrogenase: AI20_08460.
* L-Glutamate <=> Ammonia + 2-Oxoglutarate. L-Glutamate + NADP+ + H2O <=> 2-Oxoglutarate + Ammonia + NADPH + H+ (R00248, EC 1.4.1.13). Catalysed by glutamate synthase (NADPH) large chain: gltB (AI20_05910); glutamate synthase (NADPH) small chain: AI20_05905.
* L-Glutamine + 2-Oxoglutarate => L-Glutamate. 2 L-Glutamate + NADP+ <=> L-Glutamine + 2-Oxoglutarate + NADPH + H+ (R00114, EC 1.4.1.13). Catalysed by glutamate synthase (NADPH) large chain: gltB; glutamate synthase (NADPH) small chain: AI20_05905.
* L-Glutamate => L-Glutamine. ATP + L-Glutamate + Ammonia <=> ADP + Orthophosphate + L-Glutamine (R00253, EC 6.3.1.2). Catalysed by glutamine synthetase: glnA (AI20_18085), AI20_20325.
* L-Glutamine => Ammonia + L-Glutamate. L-Glutamine + H2O <=> L-Glutamate + Ammonia (R00256, EC 3.5.1.2, 6.3.5.5). Catalysed by glutaminase: AI20_01970; carbamoyl-phosphate synthase large subunit: carB (AI20_05815); carbamoyl-phosphate synthase small subunit: AI20_05810.
* L-Glutamine => Carbamoyl phosphate. 2 ATP + L-Glutamine + HCO3- + H2O <=> 2 ADP + Orthophosphate + L-Glutamate + Carbamoyl phosphate (R00575, EC 6.3.5.5). Catalysed by carbamoyl-phosphate synthase large subunit: carB; carbamoyl-phosphate synthase small subunit: AI20_05810.
* L-Glutamine => D-Glucosamine 6-phosphate. L-Glutamine + D-Fructose 6-phosphate <=> L-Glutamate + D-Glucosamine 6-phosphate (R00768, EC 2.6.1.16). Catalysed by glutamine---fructose-6-phosphate transaminase (isomerizing): AI20_19200.
* L-Glutamine => 5-Phosphoribosylamine. 5-Phosphoribosylamine + Diphosphate + L-Glutamate <=> L-Glutamine + 5-Phospho-alpha-D-ribose 1-diphosphate + H2O (R01072, EC 2.4.2.14). Catalysed by amidophosphoribosyltransferase: AI20_09780.
* (S)-1-Pyrroline-5-carboxylate <=> L-Glutamate. (S)-1-Pyrroline-5-carboxylate + NAD+ + 2 H2O <=> L-Glutamate + NADH + H+ (R00707, EC 1.2.1.88). Catalysed by RHH-type transcriptional regulator, proline utilization regulon repressor / proline dehydrogenase / delta 1-pyrroline-5-carboxylate dehydrogenase: AI20_15370.
* (S)-1-Pyrroline-5-carboxylate <=> L-Glutamate. (S)-1-Pyrroline-5-carboxylate + NADP+ + 2 H2O <=> L-Glutamate + NADPH + H+ (R00708, EC 1.2.1.88). Catalysed by RHH-type transcriptional regulator, proline utilization regulon repressor / proline dehydrogenase / delta 1-pyrroline-5-carboxylate dehydrogenase: AI20_15370.
* L-Alanine <=> Pyruvate. L-Alanine + 2-Oxoglutarate <=> Pyruvate + L-Glutamate (R00258, EC 2.6.1.2). Catalysed by alanine-synthesizing transaminase: AI20_06320.
* Pyruvate => L-Alanine. L-Alanine + NAD+ + H2O <=> Pyruvate + Ammonia + NADH + H+ (R00396, EC 1.4.1.1). Catalysed by alanine dehydrogenase: AI20_18235.
* L-Aspartate <=> Oxaloacetate. L-Aspartate + 2-Oxoglutarate <=> Oxaloacetate + L-Glutamate (R00355, EC 2.6.1.1). Catalysed by aspartate aminotransferase: AI20_05450.
* L-Aspartate => Oxaloacetate. L-Aspartate + H2O + Oxygen <=> Oxaloacetate + Ammonia + Hydrogen peroxide (R00357, EC 1.4.3.16). Catalysed by L-aspartate oxidase: AI20_15275.
* L-Aspartate => L-Asparagine. ATP + L-Aspartate + Ammonia <=> AMP + Diphosphate + L-Asparagine (R00483, EC 6.3.1.1). Catalysed by aspartate--ammonia ligase: AI20_20695.
* L-Asparagine => L-Aspartate. L-Asparagine + H2O <=> L-Aspartate + Ammonia (R00485, EC 3.5.1.1). Catalysed by L-asparaginase: ansB (AI20_00055), ansA (AI20_02515).
* L-Aspartate => Fumarate. L-Aspartate <=> Fumarate + Ammonia (R00490, EC 4.3.1.1). Catalysed by aspartate ammonia-lyase: aspA (AI20_14965).
* L-Aspartate <=> L-Asparagine. ATP + L-Aspartate + L-Glutamine + H2O <=> AMP + Diphosphate + L-Asparagine + L-Glutamate (R00578, EC 6.3.5.4). Catalysed by asparagine synthase (glutamine-hydrolysing): asnB (AI20_06165).
* L-Aspartate => N6-(1,2-Dicarboxyethyl)-AMP. GTP + IMP + L-Aspartate <=> GDP + Orthophosphate + N6-(1,2-Dicarboxyethyl)-AMP (R01135, EC 6.3.4.4). Catalysed by adenylosuccinate synthase: AI20_03810.
* N6-(1,2-Dicarboxyethyl)-AMP => Fumarate. N6-(1,2-Dicarboxyethyl)-AMP <=> Fumarate + AMP (R01083, EC 4.3.2.2). Catalysed by adenylosuccinate lyase: AI20_12065.
* L-Aspartate => N-Carbamoyl-L-aspartate. Carbamoyl phosphate + L-Aspartate <=> Orthophosphate + N-Carbamoyl-L-aspartate (R01397, EC 2.1.3.2). Catalysed by aspartate carbamoyltransferase catalytic subunit: AI20_20595; aspartate carbamoyltransferase regulatory subunit: AI20_20590.
* L-Aspartate => N-(L-Arginino)succinate. ATP + L-Citrulline + L-Aspartate <=> AMP + Diphosphate + N-(L-Arginino)succinate (R01954, EC 6.3.4.5). Catalysed by argininosuccinate synthase: AI20_16360.
* N-(L-Arginino)succinate => Fumarate. N-(L-Arginino)succinate <=> Fumarate + L-Arginine (R01086, EC 4.3.2.1). Catalysed by argininosuccinate lyase: AI20_16355.

Modules complete in this genome:
* GABA (gamma-Aminobutyrate) shunt (M00027)
